Glycine, serine and threonine metabolism in Limosilactobacillus reuteri
Subsystem of Lactobacillus reuteri strain 601l (Tjmoutinho/Lactobacillus), a genome-scale metabolic model of Limosilactobacillus reuteri. It holds 14 reactions and 17 genes.
The model file names no subsystems; reactions are grouped by the subsystem or pathway that their identifiers have in BiGG, VMH, KEGG or MetaCyc, so a group may be only a fragment of its pathway.

- ATP + L-Aspartate ⇌ ADP + 4-Phospho-L-aspartate in the cytosol. ATP:L-aspartate 4-phosphotransferase (EC 2.7.2.4), encoded by 1598_._321_._peg_._1209.
- NADPH + H+ + 4-Phospho-L-aspartate → NADP + Phosphate + L-Aspartate4-semialdehyde in the cytosol. L-Aspartate-4-semialdehyde:NADP+ oxidoreductase (phosphorylating) (EC 1.2.1.11), encoded by 1598_._321_._peg_._1202 or 1598_._321_._peg_._1202.
- NAD + L-Homoserine ⇌ NADH + H+ + L-Aspartate4-semialdehyde in the cytosol. L-Homoserine:NAD+ oxidoreductase (EC 1.1.1.3), encoded by 1598_._321_._peg_._922 or 1598_._321_._peg_._922.
- NADP + L-Homoserine ⇌ NADPH + H+ + L-Aspartate4-semialdehyde in the cytosol. L-Homoserine:NADP+ oxidoreductase (EC 1.1.1.3), encoded by 1598_._321_._peg_._922 or 1598_._321_._peg_._922.
- ATP + Glycerate ⇌ ADP + H+ + 3-Phosphoglycerate in the cytosol. ATP:(R)-glycerate 3-phosphotransferase (EC 2.7.1.31), encoded by 1598_._321_._peg_._1201.
- ATP + L-Homoserine ⇌ ADP + H+ + O-Phospho-L-homoserine in the cytosol. ATP:L-homoserine O-phosphotransferase (EC 2.7.1.39), encoded by 1598_._321_._peg_._923.
- H2O + O-Phospho-L-homoserine → Phosphate + L-Threonine in the cytosol. O-phospho-L-homoserine phosphate-lyase (adding water;L-threonine-forming) (EC 4.2.3.1, 4.2.99.2), encoded by 1598_._321_._peg_._921.
- NADP + Choline ⇌ NADPH + H+ + Betaine aldehyde in the cytosol. rxn12191 (EC 1.1.1.-, 1.1.1.1), encoded by 1598_._321_._peg_._1477 or 1598_._321_._peg_._1665 or 1598_._321_._peg_._374 or 1598_._321_._peg_._422.
- NAD + Choline ⇌ NADH + H+ + Betaine aldehyde in the cytosol. choline dehydrogenase (EC 1.1.1.1), encoded by 1598_._321_._peg_._1477 or 1598_._321_._peg_._1665 or 1598_._321_._peg_._374 or 1598_._321_._peg_._422.
- H2O + Cystathionine → NH3 + L-Cysteine + 2-Oxobutyrate in the cytosol. L-cystathionine cysteine-lyase (deaminating; 2-oxobutanoate-forming) (EC 4.4.1.1), encoded by 1598_._321_._peg_._1735.
- L-Serine + H+ + H2S ⇌ H2O + L-Cysteine in the cytosol. L-serine hydro-lyase (adding hydrogen sulfide, L-cysteine-forming) (EC 4.2.1.22), encoded by 1598_._321_._peg_._1558.
- L-Serine → NH3 + Pyruvate in the cytosol. L-serine ammonia-lyase (EC 4.2.1.13, 4.3.1.17, 4.3.1.19), encoded by 1598_._321_._peg_._1676 and 1598_._321_._peg_._1677.
- H2O + Glycine + 5-10-Methylenetetrahydrofolate ⇌ L-Serine + Tetrahydrofolate in the cytosol. 5,10-Methylenetetrahydrofolate:glycine hydroxymethyltransferase (EC 2.1.2.1), encoded by 1598_._321_._peg_._223.
- Tetrahydrofolate + S-Aminomethyldihydrolipoylprotein → NH3 + 5-10-Methylenetetrahydrofolate + Dihydrolipolprotein in the cytosol. S-aminomethyldihydrolipoylprotein:(6S)-tetrahydrofolate aminomethyltransferase (ammonia-forming) (EC 2.1.2.10), encoded by 1598_._321_._peg_._1893 or 1598_._321_._peg_._933.